One subsystem of AGORA2 Klebsiella pneumoniae subsp pneumoniae KPNIH4, a genome-scale metabolic model of Klebsiella pneumoniae subsp pneumoniae KPNIH4, version 2.01: 31 reactions and 64 genes.
Reactions are grouped by the subsystem they have in other AGORA2 strains.

reaction | equation | compartment | EC | gene rule | PMID
Deoxyribokinase | ATP + 2-deoxy-D-ribose -> 2-deoxy-D-ribose 5-phosphate(2-) + ADP + H+ | cytoplasm | 2.7.1.15 | KPNIH4_RS24045 or WP_002882537.1 or KPNIH4_RS12355 or KPNIH4_RS20060 or KPNIH4_RS17205 or WP_002886941.1 or WP_004153884.1 | -
2-Deoxy-D-ribose-5-phosphate acetaldehyde-lyase | 2-deoxy-D-ribose 5-phosphate(2-) <-> Acetaldehyde + Glyceraldehyde 3-phosphate | cytoplasm | 4.1.2.4 | KPNIH4_RS18165 or KPNIH4_RS17075 | -
Transaldolase | Glyceraldehyde 3-phosphate + Sedoheptulose 7-phosphate <-> D-Erythrose 4-phosphate + D-Fructose 6-phosphate | cytoplasm | 2.2.1.2 | 1087443.3.1891_41.peg or 1087443.3.3136_41.peg or 1087443.3.3718_41.peg | -
Sedoheptulose 1,7-bisphosphate D-glyceraldehyde-3-phosphate-lyase | Sedoheptulose 1,7-bisphosphate <-> Dihydroxyacetone phosphate + D-Erythrose 4-phosphate | cytoplasm | 4.1.2.13 | KPNIH4_RS24040 or KPNIH4_RS14225 or KPNIH4_RS26610 | -
Transketolase | D-Erythrose 4-phosphate + D-xylulose 5-phosphate(2-) <-> D-Fructose 6-phosphate + Glyceraldehyde 3-phosphate | cytoplasm | 2.2.1.1 | 1087443.3.1568_43.peg or 1087443.3.1569_44.peg or 1087443.3.2734_42.peg or 1087443.3.3719_42.peg or 1087443.3.3868_44.peg or 1087443.3.3869_43.peg | -
D-xylulose-5-phosphate:thiamin diphosphate glycolaldehydetransferase | H+ + Thiamine diphosphate + D-xylulose 5-phosphate(2-) <-> alpha,beta-Dihydroxyethyl-ThDP + Glyceraldehyde 3-phosphate | cytoplasm | - | WP_002891360.1 | -
Transketolase | alpha-D-Ribose 5-phosphate + D-xylulose 5-phosphate(2-) <-> Glyceraldehyde 3-phosphate + Sedoheptulose 7-phosphate | cytoplasm | 2.2.1.1 | 1087443.3.1568_43.peg or 1087443.3.1569_44.peg or 1087443.3.2734_42.peg or 1087443.3.3719_42.peg or 1087443.3.3868_44.peg or 1087443.3.3869_43.peg | -
ATPSedoheptulose 7-phosphate 1-phosphotransferase | ATP + Sedoheptulose 7-phosphate -> ADP + H+ + Sedoheptulose 1,7-bisphosphate | cytoplasm | 2.7.1.11 | KPNIH4_RS12160 or KPNIH4_RS12005 | -
2-Deoxy-D-Ribose 1-Phosphate 1, 5-Phosphomutase Ec:5.4.2.7 | 2-Deoxy-D-ribose 1-phosphate <-> 2-deoxy-D-ribose 5-phosphate(2-) | cytoplasm | 5.4.2.7 | KPNIH4_RS18175 or WP_004151380.1 or KPNIH4_RS08825 | -
glucose 6-phosphate dehydrogenase | D-Glucose 6-phosphate + NADP+ -> 6-phospho-D-glucono-1,5-lactone + H+ + NADPH | cytoplasm | - | KPNIH4_RS17740 or WP_002911427.1 | -
6-Phosphogluconolactonase | 6-phospho-D-glucono-1,5-lactone + H2O -> 6-Phospho-D-gluconate + H+ | cytoplasm | 3.1.1.31 | 1087443.3.4676_32.peg or 1087443.3.5310_32.peg | -
6-phosphogluconate dehydratase | 6-Phospho-D-gluconate -> 2-Dehydro-3-deoxy-D-gluconate 6-phosphate + H2O | cytoplasm | 4.2.1.12 | 1087443.3.2008_2.peg | -
2-dehydro-3-deoxy-phosphogluconate aldolase | 2-Dehydro-3-deoxy-D-gluconate 6-phosphate -> Glyceraldehyde 3-phosphate + Pyruvate | cytoplasm | 4.1.2.14 | - | -
Phosphogluconate Dehydrogenase | 6-Phospho-D-gluconate + NADP+ -> CO2 + NADPH + D-ribulose 5-phosphate(2-) | cytoplasm | 1.1.1.351, 1.1.1.44 | 1087443.3.5404_18.peg | -
Ribulose 5-Phosphate 3-Epimerase | D-ribulose 5-phosphate(2-) <-> D-xylulose 5-phosphate(2-) | cytoplasm | 5.1.3.1 | KPNIH4_RS20800 or KPNIH4_RS11365 or KPNIH4_RS17065 or WP_002920259.1 or WP_004152484.1 or KPNIH4_RS01180 | -
Ribose-5-Phosphate Isomerase | alpha-D-Ribose 5-phosphate <-> D-ribulose 5-phosphate(2-) | cytoplasm | 5.3.1.6 | 1087443.3.2726_39.peg | -
Glucose dehydrogenase (ubiquinone-8 as acceptor), periplasmatic | D-glucose [periplasm] + H2O [periplasm] + Ubiquinone-8 [cytoplasm] -> D-gluconate [periplasm] + H+ [periplasm] + Ubiquinol-8 [cytoplasm] | several | - | - | -
beta-D-Glucose:quinone 1-oxoreductase (menaquinone) | beta D-glucose + Menaquinone 8 <-> Gluconolactone + Menaquinol 8 | cytoplasm | - | 1087443.3.3417_17.peg | -
D-Glucono-1,5-lactone lactonohydrolase | Gluconolactone + H2O <-> D-gluconate + H+ | cytoplasm | 3.1.1.17 | WP_002914112.1 | -
gluconate 2-dehydrogenase (acceptor) | FAD + D-gluconate -> 2-Dehydro-D-gluconate + FADH2 | cytoplasm | 1.1.99.3 | KPNIH4_RS23150 or KPNIH4_RS23145 or KPNIH4_RS23155 | -
D-gluconate:NAPD oxidoreductase | D-gluconate + NADP+ <-> 2-Dehydro-D-gluconate + H+ + NADPH | cytoplasm | 1.1.1.215 | WP_002908285.1 or WP_002908287.1 | -
Gluconate dehydratase | D-gluconate -> 2-Dehydro-3-deoxy-D-gluconate + H2O | cytoplasm | 4.2.1.39 | WP_002917960.1 | -
gluconokinase | ATP + D-gluconate -> 6-Phospho-D-gluconate + ADP + H+ | cytoplasm | 2.7.1.12 | KPNIH4_RS21030 or WP_002920775.1 or KPNIH4_RS21030 or WP_002920775.1 | -
beta-D-Glucose:quinone 1-oxoreductase (ubiquinone), irreversible | beta D-glucose + Ubiquinone-8 -> Gluconolactone + Ubiquinol-8 | cytoplasm | - | 1087443.3.3417_17.peg | -
ATP:Sedoheptulose 1-Phosphotransferase | Sedoheptulose + ATP <-> Sedoheptulose 1-phosphate + ADP + H+ | cytoplasm | 2.7.1.3 | KPNIH4_RS00750 | -
Phosphopentomutase | alpha-D-Ribose 1-phosphate <-> alpha-D-Ribose 5-phosphate | cytoplasm | 5.4.2.-, 5.4.2.2, 5.4.2.7 | KPNIH4_RS18175 or WP_004151380.1 or KPNIH4_RS08825 | -
Phosphoribosylpyrophosphate Synthetase | ATP + alpha-D-Ribose 5-phosphate <-> AMP + H+ + 5-Phospho-alpha-D-ribose 1-diphosphate | cytoplasm | 2.7.6.1 | WP_002910407.1 or KPNIH4_RS06070 or WP_002915217.1 | -
Ribokinase | ATP + D-ribose -> ADP + H+ + alpha-D-Ribose 5-phosphate | cytoplasm | 2.7.1.15 | KPNIH4_RS24045 or WP_002882537.1 or KPNIH4_RS17205 or KPNIH4_RS20060 or KPNIH4_RS12355 or WP_002886941.1 or WP_004153884.1 | -
D-Ribulokinase | ATP + D-ribulose -> ADP + H+ + D-ribulose 5-phosphate(2-) | cytoplasm | 2.7.1.47 | KPNIH4_RS18570 or WP_002888368.1 or WP_002912697.1 or KPNIH4_RS26600 or WP_004151131.1 or KPNIH4_RS26620 | -
L-ribulokinase (L-ribulose) | ATP + L-Ribulose -> ADP + H+ + L-Ribulose 5-phosphate | cytoplasm | 2.7.1.16 | WP_002912697.1 or KPNIH4_RS18570 or WP_002888368.1 | -
Xylulokinase | ATP + D-xylulose -> ADP + H+ + D-xylulose 5-phosphate(2-) | cytoplasm | 2.7.1.17 | KPNIH4_RS17080 or KPNIH4_RS07330 or KPNIH4_RS26575 or KPNIH4_RS07610 | -

Subsystem: Pentose phosphate pathway